Model Exported from COBRA Toolbox (emilpaulitz/PCM): MetaCyc:L-lysine biosynthesis VI
Organism: an organism or community that the file does not name
7 reactions and 16 genes.

reaction | equation | compartment | EC | gene rule | PMID
ATP:L-aspartate 4-phosphotransferase | Adenosine 5-triphosphate + Aspartate → Adenosine 5-diphosphate + Aspartyl-4-phosphate | chloroplast | 2.7.2.4 | KIW84_012427 or KIW84_033136 or KIW84_052947 or KIW84_071920 or lcl_JAMSHJ010000001.1_prot_KAI5443774.1_3452 or lcl_JAMSHJ010000001.1_prot_KAI5443775.1_3451 or lcl_JAMSHJ010000001.1_prot_KAI5443776.1_3450 or lcl_JAMSHJ010000003.1_prot_KAI5428010.1_4400 or lcl_JAMSHJ010000007.1_prot_KAI5385104.1_2701 | -
L-Aspartate-4-semialdehyde:NADP+ oxidoreductase (phosphorylating) | Nicotinamide adenine dinucleotide phosphate + Orthophosphate + Aspartate 4-semialdehyde ⇌ Nicotinamide adenine dinucleotide phosphate - reduced + H+, proton + Aspartyl-4-phosphate | chloroplast | 1.2.1.11 | KIW84_070154 | -
LL-2,6-diaminoheptanedioate:2-oxoglutarate aminotransferase | alpha-Ketoglutarate, 2-Oxoglutarate + Diaminopimelate ⇌ H2O, water + Glutamate + H+, proton + 2,3,4,5-Tetrahydrodipicolinate | chloroplast | 2.6.1.83 | KIW84_015757 or KIW84_072703 or lcl_JAMSHJ010000007.1_prot_KAI5386255.1_3851 | -
DAP aminotransferase | H2O, water + Glutamate + H+, proton + 2,3,4,5-Tetrahydrodipicolinate → alpha-Ketoglutarate, 2-Oxoglutarate + Diaminopimelate | chloroplast | 2.6.1.83 | KIW84_015757 or KIW84_072703 or lcl_JAMSHJ010000007.1_prot_KAI5386255.1_3851 | -
LL-2,6-Diaminoheptanedioate 2-epimerase | Diaminopimelate ⇌ meso-Diaminopimelate | chloroplast | 5.1.1.7 | KIW84_034017 | -
DAP decarboxylase | H+, proton + meso-Diaminopimelate → CO2, carbon dioxide + Lysine | chloroplast | 4.1.1.20 | KIW84_024451 or lcl_JAMSHJ010000002.1_prot_KAI5438725.1_6220 | -
Tetrahydrodipicolinate synthase | Pyruvate + Aspartate 4-semialdehyde → H2O, water + H+, proton + (2S,4S)-4-Hydroxy-2,3,4,5-tetrahydrodipicolinate | chloroplast | 4.3.3.7 | - | -